UMP biosynthesis III in an organism or community that the file does not name
Subsystem of CA (cumbof/muODE), a genome-scale metabolic model of an organism or community that the file does not name. It holds 8 reactions and 7 genes.

reaction | equation | compartment | EC | gene rule | PMID
rxn00414_c0: hydrogen-carbonate:L-glutamine amido-ligase (ADP-forming, carbamate-phosphorylating) | H2O + 2 ATP + L-Glutamine + H2CO3 -> Phosphate + 2 H+ + 2 ADP + L-Glutamate + Carbamoylphosphate | cytosol | 6.3.5.5 | AAVN02000008_1_88 and AAVN02000008_1_89 | -
rxn01018_c0: Carbamoyl-phosphate:L-aspartate carbamoyltransferase | Carbamoylphosphate + L-Aspartate <-> Phosphate + H+ + N-Carbamoyl-L-aspartate | cytosol | 2.1.3.2 | AAVN02000011_1_68 | -
rxn01465_c0: (S)-Dihydroorotate amidohydrolase | H2O + S-Dihydroorotate <-> H+ + N-Carbamoyl-L-aspartate | cytosol | 3.5.2.3 | AAVN02000011_1_69 | -
rxn01361_c0: (S)-dihydroorotate:NAD+ oxidoreductase | NAD + S-Dihydroorotate -> H+ + NADH + Orotate | cytosol | 1.3.1.14 | AAVN02000011_1_71 | -
rxn01362_c0: Orotidine-5'-phosphate:diphosphate phospho-alpha-D-ribosyl-transferase | PRPP + Orotate -> PPi + H+ + Orotidylic acid | cytosol | 2.4.2.10 | AAVN02000016_1_1 | -
rxn00710_c0: orotidine-5'-phosphate carboxy-lyase (UMP-forming) | H+ + Orotidylic acid -> CO2 + UMP | cytosol | 4.1.1.23 | AAVN02000011_1_72 | -
rxn07456_c0: rxn07456 | 2 ATP + NH3 + H2CO3 -> Phosphate + 2 H+ + 2 ADP + Carbamoylphosphate | cytosol | 6.3.5.5 | AAVN02000008_1_88 and AAVN02000008_1_89 | -
rxn11759_c0: 5-fluorouridine monophosphate:diphosphate phospho-alpha-D-ribosyl-transferase | PRPP + 5-FU -> PPi + 5-Fluorouridine monophosphate | cytosol | 2.4.2.10 | AAVN02000016_1_1 | -